Thiamine metabolism in an organism or community that the file does not name
Subsystem of SRR9274896.asm1 (Gibbons-Lab/2021_microbiome_course_data), a genome-scale metabolic model of an organism or community that the file does not name. It holds 4 reactions and 3 genes.
The model file names no subsystems; reactions are grouped by the subsystem or pathway that their identifiers have in BiGG, VMH, KEGG or MetaCyc, so a group may be only a fragment of its pathway.

1. 4 amino 5 hydroxymethyl 2 methylpyrimidine synthetase (AHMMPS)
   5-amino-1-(5-phospho-D-ribosyl)imidazole + 2 H+ => 4-Amino-5-hydroxymethyl-2-methylpyrimidine + Glycolaldehyde + Phosphate  (cytosol)
   Genes: k141_315_1
   MetaNetX MNXR95632

2. Thiazole synthesis from xylulose (THZSN_1)
   L-Cysteine + 1-deoxy-D-xylulose + Oxidized ferredoxin + L-Tyrosine => 4-Hydroxy-benzyl alcohol + 4-Methyl-5-(2-hydroxyethyl)-thiazole + CO2 + Reduced ferredoxin + H2O + 2 H+ + Ammonium + Pyruvate  (cytosol)
   Genes: k141_567_6
   MetaNetX MNXR104863

3. Thiamine diphosphokinase (TMDPK), EC 2.7.6.2
   ATP + Thiamin => AMP + H+ + Thiamine diphosphate  (cytosol)
   Genes: k141_304_1
   MetaNetX MNXR138867

4. Thiaminase (TMN), EC 3.5.99.2
   H2O + Thiamin => 4-Amino-5-hydroxymethyl-2-methylpyrimidine + 4-Methyl-5-(2-hydroxyethyl)-thiazole + H+  (cytosol)
   MetaNetX MNXR138876